One subsystem of Skeletal Muscle ['T1(81446)'] (ACabbia/tissueModels-distance), a genome-scale metabolic model of an organism or community that the file does not name: 59 reactions and 21 genes.
The model file names no subsystems; reactions are grouped by the subsystem or pathway that their identifiers have in BiGG, VMH, KEGG or MetaCyc, so a group may be only a fragment of its pathway.

reaction | equation | compartment | EC | gene rule | PMID
beta-N-acetylglucosaminylglycopeptide beta-1,4-galactosyltransferase, Golgi | Core 4 + 2 UDP-D-galactose(2-) -> 2 H+ + keratan sulfate II (core 4-linked) biosynthesis, precursor 1 + 2 UDP(3-) | Golgi apparatus | - | HGNC:924 or HGNC:925 or HGNC:926 or HGNC:928 | -
beta-galactoside alpha-2,3-sialyltransferase | CMP-N-acetyl-beta-neuraminate(2-) + keratan sulfate II (core 4-linked) biosynthesis, precursor 1 -> CMP(2-) + H+ + keratan sulfate II (core 4-linked) boisynthesis, precursor 2 | Golgi apparatus | - | HGNC:10862 or HGNC:10863 or HGNC:10864 | -
N-acetyllactosaminide beta-1,3-N-acetylglucosaminyltransferase, Golgi apparatus | keratan sulfate II (core 4-linked) boisynthesis, precursor 2 + UDP-N-acetyl-alpha-D-glucosamine(2-) -> H+ + keratan sulfate II (core 4-linked) biosynthesis, precursor 3 + UDP(3-) | Golgi apparatus | - | HGNC:15683 or HGNC:15629 or HGNC:15685 or HGNC:21727 or HGNC:24139 or HGNC:18811 or HGNC:24139 or HGNC:15629 or HGNC:13528 | -
beta-N-acetylglucosaminylglycopeptide beta-1,4-galactosyltransferase, Golgi | keratan sulfate II (core 4-linked) biosynthesis, precursor 3 + UDP-D-galactose(2-) -> H+ + keratan sulfate II (core 4-linked) biosynthesis, precursor 4 + UDP(3-) | Golgi apparatus | - | HGNC:924 or HGNC:925 or HGNC:926 or HGNC:928 | -
N-acetyllactosaminide beta-1,3-N-acetylglucosaminyltransferase, Golgi apparatus | keratan sulfate II (core 4-linked) biosynthesis, precursor 4 + UDP-N-acetyl-alpha-D-glucosamine(2-) -> H+ + keratan sulfate II (core 4-linked) biosynthesis, precursor 5 + UDP(3-) | Golgi apparatus | - | HGNC:15629 or HGNC:15685 or HGNC:15629 or HGNC:24139 or HGNC:18811 or HGNC:24139 or HGNC:21727 or HGNC:15683 or HGNC:13528 | -
galactose/N-acetylglucosamine 6-O-sulfotransferase, Golgi apparatus | keratan sulfate II (core 4-linked) biosynthesis, precursor 5 + 3'-phosphonato-5'-adenylyl sulfate(4-) -> H+ + keratan sulfate II (core 4-linked) biosynthesis, precursor 6 + adenosine 3',5'-bismonophosphate(4-) | Golgi apparatus | - | HGNC:1970 or HGNC:1972 or HGNC:1973 or HGNC:6938 | -
beta-N-acetylglucosaminylglycopeptide beta-1,4-galactosyltransferase, Golgi | keratan sulfate II (core 4-linked) biosynthesis, precursor 6 + UDP-D-galactose(2-) -> H+ + keratan sulfate II (core 4-linked) biosynthesis, precursor 7 + UDP(3-) | Golgi apparatus | - | HGNC:924 or HGNC:925 or HGNC:926 or HGNC:928 | -
N-acetyllactosaminide beta-1,3-N-acetylglucosaminyltransferase, Golgi apparatus | keratan sulfate II (core 4-linked) biosynthesis, precursor 7 + UDP-N-acetyl-alpha-D-glucosamine(2-) -> H+ + keratan sulfate II (core 4-linked) biosynthesis, precursor 8 + UDP(3-) | Golgi apparatus | - | HGNC:15629 or HGNC:15685 or HGNC:15629 or HGNC:24139 or HGNC:18811 or HGNC:24139 or HGNC:21727 or HGNC:15683 or HGNC:13528 | -
galactose/N-acetylglucosamine 6-O-sulfotransferase, Golgi apparatus | keratan sulfate II (core 4-linked) biosynthesis, precursor 8 + 3'-phosphonato-5'-adenylyl sulfate(4-) -> H+ + keratan sulfate II (core 4-linked) biosynthesis, precursor 9 + adenosine 3',5'-bismonophosphate(4-) | Golgi apparatus | - | HGNC:1970 or HGNC:1972 or HGNC:1973 or HGNC:6938 | -
beta-N-acetylglucosaminylglycopeptide beta-1,4-galactosyltransferase, Golgi | keratan sulfate II (core 4-linked) biosynthesis, precursor 9 + UDP-D-galactose(2-) -> H+ + keratan sulfate II (core 4-linked) biosynthesis, precursor 10 + UDP(3-) | Golgi apparatus | - | HGNC:924 or HGNC:925 or HGNC:926 or HGNC:928 | -
galactose/N-acetylglucosamine 6-O-sulfotransferase, Golgi apparatus | keratan sulfate II (core 4-linked) biosynthesis, precursor 10 + 3'-phosphonato-5'-adenylyl sulfate(4-) -> H+ + keratan sulfate II (core 4-linked) + adenosine 3',5'-bismonophosphate(4-) | Golgi apparatus | - | HGNC:1969 or HGNC:1971 | -
beta-galactoside alpha-2,3-sialyltransferase (core 2) | CMP-N-acetyl-beta-neuraminate(2-) + Core 2 -> CMP(2-) + H+ + keratan sulfate II (core 2-linked) biosynthesis, precursor 1 | Golgi apparatus | - | HGNC:10862 or HGNC:10863 or HGNC:10864 | -
beta-N-acetylglucosaminylglycopeptide beta-1,4-galactosyltransferase, Golgi | keratan sulfate II (core 2-linked) biosynthesis, precursor 1 + UDP-D-galactose(2-) -> H+ + keratan sulfate II (core 2-linked) biosynthesis, precursor 2 + UDP(3-) | Golgi apparatus | - | HGNC:924 or HGNC:925 or HGNC:926 or HGNC:928 | -
N-acetyllactosaminide beta-1,3-N-acetylglucosaminyltransferase, Golgi apparatus | keratan sulfate II (core 2-linked) biosynthesis, precursor 2 + UDP-N-acetyl-alpha-D-glucosamine(2-) -> H+ + keratan sulfate II (core 2-linked) biosynthesis, precursor 3 + UDP(3-) | Golgi apparatus | - | HGNC:15685 or HGNC:15629 or HGNC:18811 or HGNC:24139 or HGNC:24139 or HGNC:21727 or HGNC:13528 or HGNC:15629 or HGNC:15683 | -
beta-N-acetylglucosaminylglycopeptide beta-1,4-galactosyltransferase, Golgi | keratan sulfate II (core 2-linked) biosynthesis, precursor 3 + UDP-D-galactose(2-) -> H+ + keratan sulfate II (core 2-linked) biosynthesis, precursor 4 + UDP(3-) | Golgi apparatus | - | HGNC:924 or HGNC:925 or HGNC:926 or HGNC:928 | -
N-acetyllactosaminide beta-1,3-N-acetylglucosaminyltransferase, Golgi apparatus | keratan sulfate II (core 2-linked) biosynthesis, precursor 4 + UDP-N-acetyl-alpha-D-glucosamine(2-) -> H+ + keratan sulfate II (core 2-linked) biosynthesis, precursor 5 + UDP(3-) | Golgi apparatus | - | HGNC:15683 or HGNC:24139 or HGNC:15685 or HGNC:21727 or HGNC:24139 or HGNC:18811 or HGNC:13528 or HGNC:15629 or HGNC:15629 | -
galactose/N-acetylglucosamine 6-O-sulfotransferase, Golgi apparatus | keratan sulfate II (core 2-linked) biosynthesis, precursor 5 + 3'-phosphonato-5'-adenylyl sulfate(4-) -> H+ + keratan sulfate II (core 2-linked) biosynthesis, precursor 6 + adenosine 3',5'-bismonophosphate(4-) | Golgi apparatus | - | HGNC:1970 or HGNC:1972 or HGNC:1973 or HGNC:6938 | -
beta-N-acetylglucosaminylglycopeptide beta-1,4-galactosyltransferase, Golgi | keratan sulfate II (core 2-linked) biosynthesis, precursor 6 + UDP-D-galactose(2-) -> H+ + keratan sulfate II (core 2-linked) biosynthesis, precursor 7 + UDP(3-) | Golgi apparatus | - | HGNC:924 or HGNC:925 or HGNC:926 or HGNC:928 | -
N-acetyllactosaminide beta-1,3-N-acetylglucosaminyltransferase, Golgi apparatus | keratan sulfate II (core 2-linked) biosynthesis, precursor 7 + UDP-N-acetyl-alpha-D-glucosamine(2-) -> H+ + keratan sulfate II (core 2-linked) biosynthesis, precursor 8 + UDP(3-) | Golgi apparatus | - | HGNC:13528 or HGNC:15685 or HGNC:24139 or HGNC:15629 or HGNC:15683 or HGNC:24139 or HGNC:15629 or HGNC:18811 or HGNC:21727 | -
galactose/N-acetylglucosamine 6-O-sulfotransferase, Golgi apparatus | keratan sulfate II (core 2-linked) biosynthesis, precursor 8 + 3'-phosphonato-5'-adenylyl sulfate(4-) -> H+ + keratan sulfate II (core 2-linked) biosynthesis, precursor 9 + adenosine 3',5'-bismonophosphate(4-) | Golgi apparatus | - | HGNC:1970 or HGNC:1972 or HGNC:1973 or HGNC:6938 | -
beta-N-acetylglucosaminylglycopeptide beta-1,4-galactosyltransferase, Golgi | keratan sulfate II (core 2-linked) biosynthesis, precursor 9 + UDP-D-galactose(2-) -> H+ + keratan sulfate II (core 2-linked) biosynthesis, precursor 10 + UDP(3-) | Golgi apparatus | - | HGNC:924 or HGNC:925 or HGNC:926 or HGNC:928 | -
galactose/N-acetylglucosamine 6-O-sulfotransferase, Golgi apparatus | keratan sulfate II (core 2-linked) biosynthesis, precursor 10 + 3'-phosphonato-5'-adenylyl sulfate(4-) -> H+ + keratan sulfate II (core 2-linked) + adenosine 3',5'-bismonophosphate(4-) | Golgi apparatus | - | HGNC:1969 or HGNC:1971 | -
beta-galactoside alpha-2,3-sialyltransferase (complex N-glycan) | CMP-N-acetyl-beta-neuraminate(2-) + {[galactosyl-(1,4)-N-Acetyl-glucosaminyl-(1,2)-mannosyl-(1,3)-],[N-acetyl-glucosaminyl-(1,2)-mannosyl-(1,6)-]mannosyl-(1,4)-N-acetyl-glucosaminyl-(1,4)-[fucosyl-(1,6)]-N-acetyl-glucosaminyl}asparagine -> CMP(2-) + H+ + keratan sulfate I biosynthesis, precursor 1 | Golgi apparatus | - | HGNC:10866 | -
N-acetyllactosaminide beta-1,3-N-acetylglucosaminyltransferase, Golgi apparatus | keratan sulfate I biosynthesis, precursor 1 + UDP-N-acetyl-alpha-D-glucosamine(2-) -> H+ + keratan sulfate I biosynthesis, precursor 2 + UDP(3-) | Golgi apparatus | - | HGNC:15685 or HGNC:15629 or HGNC:18811 or HGNC:13528 or HGNC:24139 or HGNC:21727 or HGNC:24139 or HGNC:15629 or HGNC:15683 | -
beta-N-acetylglucosaminylglycopeptide beta-1,4-galactosyltransferase, Golgi | keratan sulfate I biosynthesis, precursor 2 + UDP-D-galactose(2-) -> H+ + keratan sulfate I biosynthesis, precursor 3 + UDP(3-) | Golgi apparatus | - | HGNC:924 or HGNC:925 or HGNC:926 or HGNC:928 | -
N-acetyllactosaminide beta-1,3-N-acetylglucosaminyltransferase, Golgi apparatus | keratan sulfate I biosynthesis, precursor 3 + UDP-N-acetyl-alpha-D-glucosamine(2-) -> H+ + keratan sulfate I biosynthesis, precursor 4 + UDP(3-) | Golgi apparatus | - | HGNC:15683 or HGNC:24139 or HGNC:15685 or HGNC:21727 or HGNC:24139 or HGNC:18811 or HGNC:13528 or HGNC:15629 or HGNC:15629 | -
galactose/N-acetylglucosamine 6-O-sulfotransferase, Golgi apparatus | keratan sulfate I biosynthesis, precursor 4 + 3'-phosphonato-5'-adenylyl sulfate(4-) -> H+ + keratan sulfate I biosynthesis, precursor 5 + adenosine 3',5'-bismonophosphate(4-) | Golgi apparatus | - | HGNC:1970 or HGNC:1972 or HGNC:1973 or HGNC:6938 | -
beta-N-acetylglucosaminylglycopeptide beta-1,4-galactosyltransferase, Golgi | keratan sulfate I biosynthesis, precursor 5 + UDP-D-galactose(2-) -> H+ + keratan sulfate I biosynthesis, precursor 6 + UDP(3-) | Golgi apparatus | - | HGNC:924 or HGNC:925 or HGNC:926 or HGNC:928 | -
N-acetyllactosaminide beta-1,3-N-acetylglucosaminyltransferase, Golgi apparatus | keratan sulfate I biosynthesis, precursor 6 + UDP-N-acetyl-alpha-D-glucosamine(2-) -> H+ + keratan sulfate I biosynthesis, precursor 7 + UDP(3-) | Golgi apparatus | - | HGNC:15683 or HGNC:24139 or HGNC:15685 or HGNC:21727 or HGNC:24139 or HGNC:18811 or HGNC:13528 or HGNC:15629 or HGNC:15629 | -
galactose/N-acetylglucosamine 6-O-sulfotransferase, Golgi apparatus | keratan sulfate I biosynthesis, precursor 7 + 3'-phosphonato-5'-adenylyl sulfate(4-) -> H+ + keratan sulfate I biosynthesis, precursor 8 + adenosine 3',5'-bismonophosphate(4-) | Golgi apparatus | - | HGNC:1970 or HGNC:1972 or HGNC:1973 or HGNC:6938 | -
beta-N-acetylglucosaminylglycopeptide beta-1,4-galactosyltransferase, Golgi | keratan sulfate I biosynthesis, precursor 8 + UDP-D-galactose(2-) -> H+ + keratan sulfate I biosynthesis, precursor 9 + UDP(3-) | Golgi apparatus | - | HGNC:924 or HGNC:925 or HGNC:926 or HGNC:928 | -
N-acetyllactosaminide beta-1,3-N-acetylglucosaminyltransferase, Golgi apparatus | keratan sulfate I biosynthesis, precursor 9 + UDP-N-acetyl-alpha-D-glucosamine(2-) -> H+ + keratan sulfate I biosynthesis, precursor 10 + UDP(3-) | Golgi apparatus | - | HGNC:15683 or HGNC:24139 or HGNC:15685 or HGNC:21727 or HGNC:24139 or HGNC:18811 or HGNC:13528 or HGNC:15629 or HGNC:15629 | -
galactose/N-acetylglucosamine 6-O-sulfotransferase, Golgi apparatus | keratan sulfate I biosynthesis, precursor 10 + 3'-phosphonato-5'-adenylyl sulfate(4-) -> H+ + keratan sulfate I biosynthesis, precursor 11 + adenosine 3',5'-bismonophosphate(4-) | Golgi apparatus | - | HGNC:1970 or HGNC:1972 or HGNC:1973 or HGNC:6938 | -
beta-N-acetylglucosaminylglycopeptide beta-1,4-galactosyltransferase, Golgi | keratan sulfate I biosynthesis, precursor 11 + UDP-D-galactose(2-) -> H+ + keratan sulfate I biosynthesis, precursor 12 + UDP(3-) | Golgi apparatus | - | HGNC:924 or HGNC:925 or HGNC:926 or HGNC:928 | -
N-acetyllactosaminide beta-1,3-N-acetylglucosaminyltransferase, Golgi apparatus | keratan sulfate I biosynthesis, precursor 12 + UDP-N-acetyl-alpha-D-glucosamine(2-) -> H+ + keratan sulfate I biosynthesis, precursor 13 + UDP(3-) | Golgi apparatus | - | HGNC:15683 or HGNC:24139 or HGNC:15685 or HGNC:21727 or HGNC:24139 or HGNC:18811 or HGNC:13528 or HGNC:15629 or HGNC:15629 | -
galactose/N-acetylglucosamine 6-O-sulfotransferase, Golgi apparatus | keratan sulfate I biosynthesis, precursor 13 + 3'-phosphonato-5'-adenylyl sulfate(4-) -> H+ + keratan sulfate I biosynthesis, precursor 14 + adenosine 3',5'-bismonophosphate(4-) | Golgi apparatus | - | HGNC:1970 or HGNC:1972 or HGNC:1973 or HGNC:6938 | -
beta-N-acetylglucosaminylglycopeptide beta-1,4-galactosyltransferase, Golgi | keratan sulfate I biosynthesis, precursor 14 + UDP-D-galactose(2-) -> H+ + keratan sulfate I biosynthesis, precursor 15 + UDP(3-) | Golgi apparatus | - | HGNC:924 or HGNC:925 or HGNC:926 or HGNC:928 | -
N-acetyllactosaminide beta-1,3-N-acetylglucosaminyltransferase, Golgi apparatus | keratan sulfate I biosynthesis, precursor 15 + UDP-N-acetyl-alpha-D-glucosamine(2-) -> H+ + keratan sulfate I biosynthesis, precursor 16 + UDP(3-) | Golgi apparatus | - | HGNC:21727 or HGNC:15683 or HGNC:13528 or HGNC:24139 or HGNC:15629 or HGNC:24139 or HGNC:15629 or HGNC:15685 or HGNC:18811 | -
galactose/N-acetylglucosamine 6-O-sulfotransferase, Golgi apparatus | keratan sulfate I biosynthesis, precursor 16 + 3'-phosphonato-5'-adenylyl sulfate(4-) -> H+ + keratan sulfate I biosynthesis, precursor 17 + adenosine 3',5'-bismonophosphate(4-) | Golgi apparatus | - | HGNC:1970 or HGNC:1972 or HGNC:1973 or HGNC:6938 | -
beta-N-acetylglucosaminylglycopeptide beta-1,4-galactosyltransferase, Golgi | keratan sulfate I biosynthesis, precursor 17 + UDP-D-galactose(2-) -> H+ + keratan sulfate I biosynthesis, precursor 18 + UDP(3-) | Golgi apparatus | - | HGNC:924 or HGNC:925 or HGNC:926 or HGNC:928 | -
N-acetyllactosaminide beta-1,3-N-acetylglucosaminyltransferase, Golgi apparatus | keratan sulfate I biosynthesis, precursor 18 + UDP-N-acetyl-alpha-D-glucosamine(2-) -> H+ + keratan sulfate I biosynthesis, precursor 19 + UDP(3-) | Golgi apparatus | - | HGNC:15683 or HGNC:15629 or HGNC:15685 or HGNC:21727 or HGNC:24139 or HGNC:18811 or HGNC:24139 or HGNC:13528 or HGNC:15629 | -
galactose/N-acetylglucosamine 6-O-sulfotransferase, Golgi apparatus | keratan sulfate I biosynthesis, precursor 19 + 3'-phosphonato-5'-adenylyl sulfate(4-) -> H+ + keratan sulfate I biosynthesis, precursor 20 + adenosine 3',5'-bismonophosphate(4-) | Golgi apparatus | - | HGNC:1970 or HGNC:1972 or HGNC:1973 or HGNC:6938 | -
beta-N-acetylglucosaminylglycopeptide beta-1,4-galactosyltransferase, Golgi | keratan sulfate I biosynthesis, precursor 20 + UDP-D-galactose(2-) -> H+ + keratan sulfate I biosynthesis, precursor 21 + UDP(3-) | Golgi apparatus | - | HGNC:924 or HGNC:925 or HGNC:926 or HGNC:928 | -
N-acetyllactosaminide beta-1,3-N-acetylglucosaminyltransferase, Golgi apparatus | keratan sulfate I biosynthesis, precursor 21 + UDP-N-acetyl-alpha-D-glucosamine(2-) -> H+ + keratan sulfate I biosynthesis, precursor 22 + UDP(3-) | Golgi apparatus | - | HGNC:15683 or HGNC:24139 or HGNC:15685 or HGNC:21727 or HGNC:24139 or HGNC:18811 or HGNC:13528 or HGNC:15629 or HGNC:15629 | -
galactose/N-acetylglucosamine 6-O-sulfotransferase, Golgi apparatus | keratan sulfate I biosynthesis, precursor 22 + 3'-phosphonato-5'-adenylyl sulfate(4-) -> H+ + keratan sulfate I biosynthesis, precursor 23 + adenosine 3',5'-bismonophosphate(4-) | Golgi apparatus | - | HGNC:1970 or HGNC:1972 or HGNC:1973 or HGNC:6938 | -
beta-N-acetylglucosaminylglycopeptide beta-1,4-galactosyltransferase, Golgi | keratan sulfate I biosynthesis, precursor 23 + UDP-D-galactose(2-) -> H+ + keratan sulfate I biosynthesis, precursor 24 + UDP(3-) | Golgi apparatus | - | HGNC:924 or HGNC:925 or HGNC:926 or HGNC:928 | -
N-acetyllactosaminide beta-1,3-N-acetylglucosaminyltransferase, Golgi apparatus | keratan sulfate I biosynthesis, precursor 24 + UDP-N-acetyl-alpha-D-glucosamine(2-) -> H+ + keratan sulfate I biosynthesis, precursor 25 + UDP(3-) | Golgi apparatus | - | HGNC:15683 or HGNC:24139 or HGNC:15685 or HGNC:21727 or HGNC:24139 or HGNC:18811 or HGNC:13528 or HGNC:15629 or HGNC:15629 | -
galactose/N-acetylglucosamine 6-O-sulfotransferase, Golgi apparatus | keratan sulfate I biosynthesis, precursor 25 + 3'-phosphonato-5'-adenylyl sulfate(4-) -> H+ + keratan sulfate I biosynthesis, precursor 26 + adenosine 3',5'-bismonophosphate(4-) | Golgi apparatus | - | HGNC:1970 or HGNC:1972 or HGNC:1973 or HGNC:6938 | -
beta-N-acetylglucosaminylglycopeptide beta-1,4-galactosyltransferase, Golgi | keratan sulfate I biosynthesis, precursor 26 + UDP-D-galactose(2-) -> H+ + keratan sulfate I biosynthesis, precursor 27 + UDP(3-) | Golgi apparatus | - | HGNC:924 or HGNC:925 or HGNC:926 or HGNC:928 | -
N-acetyllactosaminide beta-1,3-N-acetylglucosaminyltransferase, Golgi apparatus | keratan sulfate I biosynthesis, precursor 27 + UDP-N-acetyl-alpha-D-glucosamine(2-) -> H+ + keratan sulfate I biosynthesis, precursor 28 + UDP(3-) | Golgi apparatus | - | HGNC:15683 or HGNC:24139 or HGNC:15685 or HGNC:21727 or HGNC:24139 or HGNC:18811 or HGNC:13528 or HGNC:15629 or HGNC:15629 | -
galactose/N-acetylglucosamine 6-O-sulfotransferase, Golgi apparatus | keratan sulfate I biosynthesis, precursor 28 + 3'-phosphonato-5'-adenylyl sulfate(4-) -> H+ + keratan sulfate I biosynthesis, precursor 29 + adenosine 3',5'-bismonophosphate(4-) | Golgi apparatus | - | HGNC:1970 or HGNC:1972 or HGNC:1973 or HGNC:6938 | -
beta-N-acetylglucosaminylglycopeptide beta-1,4-galactosyltransferase, Golgi | keratan sulfate I biosynthesis, precursor 29 + UDP-D-galactose(2-) -> H+ + keratan sulfate I biosynthesis, precursor 30 + UDP(3-) | Golgi apparatus | - | HGNC:924 or HGNC:925 or HGNC:926 or HGNC:928 | -
N-acetyllactosaminide beta-1,3-N-acetylglucosaminyltransferase, Golgi apparatus | keratan sulfate I biosynthesis, precursor 30 + UDP-N-acetyl-alpha-D-glucosamine(2-) -> H+ + keratan sulfate I biosynthesis, precursor 31 + UDP(3-) | Golgi apparatus | - | HGNC:15683 or HGNC:24139 or HGNC:15685 or HGNC:21727 or HGNC:24139 or HGNC:18811 or HGNC:13528 or HGNC:15629 or HGNC:15629 | -
galactose/N-acetylglucosamine 6-O-sulfotransferase, Golgi apparatus | keratan sulfate I biosynthesis, precursor 31 + 3'-phosphonato-5'-adenylyl sulfate(4-) -> H+ + keratan sulfate I biosynthesis, precursor 32 + adenosine 3',5'-bismonophosphate(4-) | Golgi apparatus | - | HGNC:1970 or HGNC:1972 or HGNC:1973 or HGNC:6938 | -
beta-N-acetylglucosaminylglycopeptide beta-1,4-galactosyltransferase, Golgi | keratan sulfate I biosynthesis, precursor 32 + UDP-D-galactose(2-) -> H+ + keratan sulfate I biosynthesis, precursor 33 + UDP(3-) | Golgi apparatus | - | HGNC:924 or HGNC:925 or HGNC:926 or HGNC:928 | -
N-acetyllactosaminide beta-1,3-N-acetylglucosaminyltransferase, Golgi apparatus | keratan sulfate I biosynthesis, precursor 33 + UDP-N-acetyl-alpha-D-glucosamine(2-) -> H+ + keratan sulfate I biosynthesis, precursor 34 + UDP(3-) | Golgi apparatus | - | HGNC:15683 or HGNC:24139 or HGNC:15685 or HGNC:21727 or HGNC:24139 or HGNC:18811 or HGNC:13528 or HGNC:15629 or HGNC:15629 | -
galactose/N-acetylglucosamine 6-O-sulfotransferase, Golgi apparatus | keratan sulfate I biosynthesis, precursor 34 + 3'-phosphonato-5'-adenylyl sulfate(4-) -> H+ + keratan sulfate I biosynthesis, precursor 35 + adenosine 3',5'-bismonophosphate(4-) | Golgi apparatus | - | HGNC:1970 or HGNC:1972 or HGNC:1973 or HGNC:6938 | -
beta-N-acetylglucosaminylglycopeptide beta-1,4-galactosyltransferase, Golgi | keratan sulfate I biosynthesis, precursor 35 + UDP-D-galactose(2-) -> H+ + keratan sulfate I biosynthesis, precursor 36 + UDP(3-) | Golgi apparatus | - | HGNC:924 or HGNC:925 or HGNC:926 or HGNC:928 | -
galactose/N-acetylglucosamine 6-O-sulfotransferase, Golgi apparatus | keratan sulfate I biosynthesis, precursor 36 + 3'-phosphonato-5'-adenylyl sulfate(4-) -> H+ + keratan sulfate I + adenosine 3',5'-bismonophosphate(4-) | Golgi apparatus | - | HGNC:1969 or HGNC:1971 | -

Genes: HGNC:15683, HGNC:15629, HGNC:15685, HGNC:21727, HGNC:24139, HGNC:18811, HGNC:13528, HGNC:924, HGNC:925, HGNC:926, HGNC:928, HGNC:10862, HGNC:10863, HGNC:10864, HGNC:10866, HGNC:1970, HGNC:1972, HGNC:1973, HGNC:6938, HGNC:1969, HGNC:1971

Subsystem: Keratan sulfate biosynthesis